Path2Models BMID000000140354: Tetracycline biosynthesis
Organism: Streptomyces cattleya (strain ATCC 35852 / DSM 46488 / JCM 4925 / NBRC 14057 / NRRL 8057)
2 reactions and 6 genes.
The model assigns no subsystems; reactions are grouped by the KEGG pathway of their KEGG reaction, so a group may be only a fragment of its pathway. Arrows are two-way because the pipeline did not curate directions.

1. 4-keto-anhydrotetracycline:FADH2 oxidoreductase (7-halogenating) (MNXR59853_i), EC 1.14.14.-
   2 H2O + FAD + 4-Dedimethylamine-4-oxo-anhydro-7-Cl-tetracycline <=> H(+) + FADH2 + dioxygen + Cl(-) + 4-Dedimethylamino-4-oxo-anhydrotetracycline  (intracellular)
   Genes: SCAT_5600

2. Acetyl-CoA:carbon-dioxide ligase (ADP-forming) (MNXR358_i), EC 6.4.1.2
   H(+) + malonyl-CoA(5-) + ADP + phosphate <=> acetyl-CoA(4-) + ATP + bicarbonate  (intracellular)
   Genes: SCAT_5030 or SCAT_5031 or SCAT_5032 or SCAT_1855 or SCAT_3815